One subsystem of Mus musculus (SchroederLabWSU/ecMMU1868-TPS), a genome-scale metabolic model of Mus musculus: 45 reactions and 36 genes.

- Linoleate + Oxygen + 1.23079 prot_A2CF88 => 13-L-Hydroperoxylinoleic Acid in the cytoplasm. Linoleate 13S-Lipoxygenase, encoded by Alox15.
- 13-L-Hydroperoxylinoleic Acid + Water + 0.910841 prot_standard => Nonanoic Acid + 4-Hydroperoxy-2-Nonenal in the cytoplasm. RE3411C, no gene assigned.
- Nonanoic Acid + 4-Hydroperoxy-2-Nonenal + 0.910841 prot_standard => 13-L-Hydroperoxylinoleic Acid + Water in the cytoplasm. RE3411C (reversible), no gene assigned.
- 4-Hydroperoxy-2-Nonenal + 0.910841 prot_standard => 4-Oxo-2-Nonenal + Water in the cytoplasm. RE2346, no gene assigned.
- 4-Oxo-2-Nonenal + Water + 0.910841 prot_standard => 4-Hydroperoxy-2-Nonenal in the cytoplasm. RE2346 (reversible), no gene assigned.
- Linoleate + Oxygen + 2.26072 prot_B1ASX6 => 13-L-Hydroperoxylinoleic Acid in the cytoplasm. Linoleate 13S-Lipoxygenase, encoded by Alox8.
- Proton + Linoleate + Nicotinamide Adenine Dinucleotide Phosphate - Reduced + Oxygen + 8.34678 prot_Q91W87 => (9Z)-12,13-Epoxyoctadecenoic acid (12(13)-EpOME) + Water + Nicotinamide Adenine Dinucleotide Phosphate in the cytoplasm. Unspecific Monooxygenase, encoded by Cyp2d22.
- (9Z)-12,13-Epoxyoctadecenoic acid (12(13)-EpOME) + Water + 0.650385 prot_P34914 => 12,13-Hydroxyoctadec-9(Z)-Enoate in the cytoplasm. Microsomal Epoxide Hydrolase, encoded by Ephx2.
- 12,13-Hydroxyoctadec-9(Z)-Enoate + 0.650385 prot_P34914 => (9Z)-12,13-Epoxyoctadecenoic acid (12(13)-EpOME) + Water in the cytoplasm. Microsomal Epoxide Hydrolase (reversible), encoded by Ephx2.
- Proton + Linoleate + Nicotinamide Adenine Dinucleotide Phosphate - Reduced + Oxygen + 0.402731 prot_C3UPC8 => (9Z)-12,13-Epoxyoctadecenoic acid (12(13)-EpOME) + Water + Nicotinamide Adenine Dinucleotide Phosphate in the cytoplasm. Unspecific Monooxygenase, encoded by Cyp19a1.
- Proton + Linoleate + Nicotinamide Adenine Dinucleotide Phosphate - Reduced + Oxygen + 217.043 prot_Q8BRY0 => (9Z)-12,13-Epoxyoctadecenoic acid (12(13)-EpOME) + Water + Nicotinamide Adenine Dinucleotide Phosphate in the cytoplasm. Unspecific Monooxygenase, encoded by Cyp1b1.
- Proton + Linoleate + Nicotinamide Adenine Dinucleotide Phosphate - Reduced + Oxygen + 288.067 prot_D6RJ25 => (9Z)-12,13-Epoxyoctadecenoic acid (12(13)-EpOME) + Water + Nicotinamide Adenine Dinucleotide Phosphate in the cytoplasm. Unspecific Monooxygenase, encoded by Cyp2c66.
- Proton + Linoleate + Nicotinamide Adenine Dinucleotide Phosphate - Reduced + Oxygen + 0.127567 prot_Q148B1 => (9Z)-12,13-Epoxyoctadecenoic acid (12(13)-EpOME) + Water + Nicotinamide Adenine Dinucleotide Phosphate in the cytoplasm. Unspecific Monooxygenase, encoded by Cyp2c65.
- Proton + Linoleate + Nicotinamide Adenine Dinucleotide Phosphate - Reduced + Oxygen + 0.127608 prot_P56655 => (9Z)-12,13-Epoxyoctadecenoic acid (12(13)-EpOME) + Water + Nicotinamide Adenine Dinucleotide Phosphate in the cytoplasm. Unspecific Monooxygenase, encoded by Cyp2c38.
- Proton + Linoleate + Nicotinamide Adenine Dinucleotide Phosphate - Reduced + Oxygen + 0.126443 prot_Q64458 => (9Z)-12,13-Epoxyoctadecenoic acid (12(13)-EpOME) + Water + Nicotinamide Adenine Dinucleotide Phosphate in the cytoplasm. Unspecific Monooxygenase, encoded by Cyp2c29.
- Proton + Linoleate + Nicotinamide Adenine Dinucleotide Phosphate - Reduced + Oxygen + 0.126695 prot_P56656 => (9Z)-12,13-Epoxyoctadecenoic acid (12(13)-EpOME) + Water + Nicotinamide Adenine Dinucleotide Phosphate in the cytoplasm. Unspecific Monooxygenase, encoded by Cyp2c39.
- Proton + Linoleate + Nicotinamide Adenine Dinucleotide Phosphate - Reduced + Oxygen + 0.134418 prot_Q05A20 => (9Z)-12,13-Epoxyoctadecenoic acid (12(13)-EpOME) + Water + Nicotinamide Adenine Dinucleotide Phosphate in the cytoplasm. Unspecific Monooxygenase, encoded by Cyp1a1.
- Proton + Linoleate + Nicotinamide Adenine Dinucleotide Phosphate - Reduced + Oxygen + 0.132044 prot_B6VGH4 => (9Z)-12,13-Epoxyoctadecenoic acid (12(13)-EpOME) + Water + Nicotinamide Adenine Dinucleotide Phosphate in the cytoplasm. Unspecific Monooxygenase, encoded by Cyp1a2.
- Proton + Linoleate + Nicotinamide Adenine Dinucleotide Phosphate - Reduced + Oxygen + 2.47307 prot_Q3TNA0 => (9Z)-12,13-Epoxyoctadecenoic acid (12(13)-EpOME) + Water + Nicotinamide Adenine Dinucleotide Phosphate in the cytoplasm. Unspecific Monooxygenase, encoded by Cyp4b1.
- Proton + Linoleate + Nicotinamide Adenine Dinucleotide Phosphate - Reduced + Oxygen + 0.224103 prot_Q9JMA7 => (9Z)-12,13-Epoxyoctadecenoic acid (12(13)-EpOME) + Water + Nicotinamide Adenine Dinucleotide Phosphate in the cytoplasm. Unspecific Monooxygenase, encoded by Cyp3a41b.
- Proton + Linoleate + Nicotinamide Adenine Dinucleotide Phosphate - Reduced + Oxygen + 7.18836 prot_Q9CX98 => (9Z)-12,13-Epoxyoctadecenoic acid (12(13)-EpOME) + Water + Nicotinamide Adenine Dinucleotide Phosphate in the cytoplasm. Unspecific Monooxygenase, encoded by Cyp2u1.
- Proton + Linoleate + Nicotinamide Adenine Dinucleotide Phosphate - Reduced + Oxygen + 0.13059 prot_D3Z707 => (9Z)-12,13-Epoxyoctadecenoic acid (12(13)-EpOME) + Water + Nicotinamide Adenine Dinucleotide Phosphate in the cytoplasm. Unspecific Monooxygenase, encoded by Cyp3a25.
- Proton + Linoleate + Nicotinamide Adenine Dinucleotide Phosphate - Reduced + Oxygen + 0.526455 prot_Q3UW87 => (9Z)-12,13-Epoxyoctadecenoic acid (12(13)-EpOME) + Water + Nicotinamide Adenine Dinucleotide Phosphate in the cytoplasm. Unspecific Monooxygenase, encoded by Cyp3a13.
- Proton + Linoleate + Nicotinamide Adenine Dinucleotide Phosphate - Reduced + Oxygen + 0.228801 prot_A0A0G2JE14 => (9Z)-12,13-Epoxyoctadecenoic acid (12(13)-EpOME) + Water + Nicotinamide Adenine Dinucleotide Phosphate in the cytoplasm. Unspecific Monooxygenase, encoded by Cyp3a59.
- Proton + Linoleate + Nicotinamide Adenine Dinucleotide Phosphate - Reduced + Oxygen + 1.23229 prot_D3YYZ0 => (9Z)-12,13-Epoxyoctadecenoic acid (12(13)-EpOME) + Water + Nicotinamide Adenine Dinucleotide Phosphate in the cytoplasm. Unspecific Monooxygenase, encoded by Cyp3a57.
- Proton + Linoleate + Nicotinamide Adenine Dinucleotide Phosphate - Reduced + Oxygen + 0.112999 prot_D3Z7F1 => (9Z)-12,13-Epoxyoctadecenoic acid (12(13)-EpOME) + Water + Nicotinamide Adenine Dinucleotide Phosphate in the cytoplasm. Unspecific Monooxygenase, encoded by Cyp2s1.
- Proton + Linoleate + Nicotinamide Adenine Dinucleotide Phosphate - Reduced + Oxygen + 7.8559 prot_B2RY43 => (9Z)-12,13-Epoxyoctadecenoic acid (12(13)-EpOME) + Water + Nicotinamide Adenine Dinucleotide Phosphate in the cytoplasm. Unspecific Monooxygenase, encoded by Cyp4f40.
- Proton + Linoleate + Nicotinamide Adenine Dinucleotide Phosphate - Reduced + Oxygen + 0.236854 prot_A0A3Q4EC89 => (9Z)-12,13-Epoxyoctadecenoic acid (12(13)-EpOME) + Water + Nicotinamide Adenine Dinucleotide Phosphate in the cytoplasm. Unspecific Monooxygenase, encoded by Cyp4f14.
- Proton + Linoleate + Nicotinamide Adenine Dinucleotide Phosphate - Reduced + Oxygen + 5.96299 prot_Q6A152 => (9Z)-12,13-Epoxyoctadecenoic acid (12(13)-EpOME) + Water + Nicotinamide Adenine Dinucleotide Phosphate in the cytoplasm. Unspecific Monooxygenase, encoded by Cyp4x1.
- Proton + Linoleate + Nicotinamide Adenine Dinucleotide Phosphate - Reduced + Oxygen + 49.3137 prot_Q8VCA4 => (9Z)-12,13-Epoxyoctadecenoic acid (12(13)-EpOME) + Water + Nicotinamide Adenine Dinucleotide Phosphate in the cytoplasm. Unspecific Monooxygenase, encoded by Cyp4f15.
- Proton + Linoleate + Nicotinamide Adenine Dinucleotide Phosphate - Reduced + Oxygen + 0.304686 prot_Q3UEN8 => (9Z)-12,13-Epoxyoctadecenoic acid (12(13)-EpOME) + Water + Nicotinamide Adenine Dinucleotide Phosphate in the cytoplasm. Unspecific Monooxygenase, encoded by Cyp3a11.
- Proton + Linoleate + Nicotinamide Adenine Dinucleotide Phosphate - Reduced + Oxygen + 0.129071 prot_G3X8Q9 => (9Z)-12,13-Epoxyoctadecenoic acid (12(13)-EpOME) + Water + Nicotinamide Adenine Dinucleotide Phosphate in the cytoplasm. Unspecific Monooxygenase, encoded by Cyp2b10.
- Proton + Linoleate + Nicotinamide Adenine Dinucleotide Phosphate - Reduced + Oxygen + 19.4852 prot_P33267 => (9Z)-12,13-Epoxyoctadecenoic acid (12(13)-EpOME) + Water + Nicotinamide Adenine Dinucleotide Phosphate in the cytoplasm. Unspecific Monooxygenase, encoded by Cyp2f2.
- Proton + Linoleate + Nicotinamide Adenine Dinucleotide Phosphate - Reduced + Oxygen + 0.128863 prot_P15392 => (9Z)-12,13-Epoxyoctadecenoic acid (12(13)-EpOME) + Water + Nicotinamide Adenine Dinucleotide Phosphate in the cytoplasm. Unspecific Monooxygenase, encoded by Cyp2a4.
- Proton + Linoleate + Nicotinamide Adenine Dinucleotide Phosphate - Reduced + Oxygen + 0.0342229 prot_F7B9W9 => (9Z)-12,13-Epoxyoctadecenoic acid (12(13)-EpOME) + Water + Nicotinamide Adenine Dinucleotide Phosphate in the cytoplasm. Unspecific Monooxygenase, encoded by Cyp2a5.
- Proton + Linoleate + Nicotinamide Adenine Dinucleotide Phosphate - Reduced + Oxygen + 0.131597 prot_Q9JMA7 => (9Z)-12,13-Epoxyoctadecenoic acid (12(13)-EpOME) + Water + Nicotinamide Adenine Dinucleotide Phosphate in the cytoplasm. Unspecific Monooxygenase, encoded by Cyp3a41a.
- Proton + Linoleate + Nicotinamide Adenine Dinucleotide Phosphate - Reduced + Oxygen + 2.77205 prot_Q9EQW4 => (9Z)-12,13-Epoxyoctadecenoic acid (12(13)-EpOME) + Water + Nicotinamide Adenine Dinucleotide Phosphate in the cytoplasm. Unspecific Monooxygenase, encoded by Cyp3a44.
- Proton + Linoleate + Nicotinamide Adenine Dinucleotide Phosphate - Reduced + Oxygen + 0.357375 prot_Q2KHL4 => (9Z)-12,13-Epoxyoctadecenoic acid (12(13)-EpOME) + Water + Nicotinamide Adenine Dinucleotide Phosphate in the cytoplasm. Unspecific Monooxygenase, encoded by Cyp3a16.
- Proton + Linoleate + Nicotinamide Adenine Dinucleotide Phosphate - Reduced + Oxygen + 0.127306 prot_Q9D816 => (9Z)-12,13-Epoxyoctadecenoic acid (12(13)-EpOME) + Water + Nicotinamide Adenine Dinucleotide Phosphate in the cytoplasm. Unspecific Monooxygenase, encoded by Cyp2c55.
- Proton + Linoleate + Nicotinamide Adenine Dinucleotide Phosphate - Reduced + Oxygen + 0.113145 prot_A0A1B0GSV7 => (9Z)-12,13-Epoxyoctadecenoic acid (12(13)-EpOME) + Water + Nicotinamide Adenine Dinucleotide Phosphate in the cytoplasm. Unspecific Monooxygenase, encoded by Cyp2e1.
- Proton + Linoleate + Nicotinamide Adenine Dinucleotide Phosphate - Reduced + Oxygen + 0.131155 prot_O54750 => (9Z)-12,13-Epoxyoctadecenoic acid (12(13)-EpOME) + Water + Nicotinamide Adenine Dinucleotide Phosphate in the cytoplasm. Unspecific Monooxygenase, encoded by Cyp2j6.
- 9,10-Epoxyoctadecenoic acid (9(10)-EpOME) + Water + 0.650385 prot_P34914 => 9,10-Hydroxyoctadec-12(Z)-Enoate in the cytoplasm. Microsomal Epoxide Hydrolase (EC 3.3.2.-), encoded by Ephx2.
- 9,10-Hydroxyoctadec-12(Z)-Enoate + 0.650385 prot_P34914 => 9,10-Epoxyoctadecenoic acid (9(10)-EpOME) + Water in the cytoplasm. Microsomal Epoxide Hydrolase (reversible) (EC 3.3.2.-), encoded by Ephx2.
- 4-Hydroxy-2-Nonenal + 0.910841 prot_standard => 3,4-Epoxynonanal in the cytoplasm. RE3413, no gene assigned.
- 3,4-Epoxynonanal + 0.910841 prot_standard => 4-Hydroxy-2-Nonenal in the cytoplasm. RE3413 (reversible), no gene assigned.

Genes: Alox15, Alox8, Cyp2d22, Cyp19a1, Cyp1b1, Cyp2c66, Cyp2c65, Cyp2c38, Cyp2c29, Cyp2c39, Cyp1a1, Cyp1a2, Cyp4b1, Cyp3a41b, Cyp2u1, Cyp3a25, Cyp3a13, Cyp3a59, Cyp3a57, Cyp2s1, Cyp4f40, Cyp4f14, Cyp4x1, Cyp4f15, Cyp3a11, Cyp2b10, Cyp2f2, Cyp2a4, Cyp2a5, Cyp3a41a, Cyp3a44, Cyp3a16, Cyp2c55, Cyp2e1, Cyp2j6, Ephx2

Subsystem: Linoleate metabolism